One subsystem of AGORA 1.03 Atopobium rimae ATCC 49626, a genome-scale metabolic model of Atopobium rimae ATCC 49626: 14 reactions and 10 genes.

- S-Adenosyl-L-homocysteine + Water <-> Adenosine + L-homocysteine in the cytosol. Adenosylhomocysteinase, encoded by g.2245.peg.364.
- O-Acetyl-L-homoserine + Reduced thioredoxin + thiosulfate(2-) <-> acetate + proton + L-homocysteine + Sulfite + Oxidized thioredoxin in the cytosol. O-Acetyl-L-homoserine acetate-lyase, encoded by 553184.4.peg.1462.
- L-homocysteine + L-serine -> L-cystathionine + Water in the cytosol. Cystathionine Beta-Synthase (EC 4.2.1.22), no gene assigned.
- L-cystathionine + Water -> 2-Oxobutanoate + L-cysteine + Ammonium in the cytosol. Cystathionine G-Lyase (EC 4.4.1.1), no gene assigned.
- 5 Methyltetrahydropteroyltri L glutamate + L-homocysteine -> L-methionine + Tetrahydropteroyltri L glutamate in the cytosol. 5 methyltetrahydropteroyltriglutamate homocysteine S methyltransferase, encoded by 553184.4.peg.512.
- ATP + Water + L-methionine -> S-Adenosyl-L-methionine + hydrogenphosphate + Diphosphate in the cytosol. Methionine Adenosyltransferase (EC 2.5.1.6), encoded by g.2245.peg.609.
- S-Adenosyl-L-homocysteine + Water <-> Adenine + S-Ribosyl-L-homocysteine in the cytosol. S-adenosylhomocysteine nucleosidase reversible (EC 3.2.2.9), encoded by g.2245.peg.443 and g.2245.peg.443.
- Water + S-Ribosyl-L-homocysteine -> L-homocysteine + D-ribose in the cytosol. ribosylhomocysteinase, no gene assigned.
- S-Ribosyl-L-homocysteine -> 4,5-dihydroxy-2,3-pentanedione + L-homocysteine in the cytosol. S-ribosylhomocysteine cleavage enzyme (EC 4.4.1.21), encoded by g.2245.peg.1380.
- O-Acetyl-L-homoserine + Hydrogen sulfide -> acetate + proton + L-homocysteine in the cytosol. O-acetylhomoserine (thiol)-lyase (EC 2.5.1.49), encoded by 553184.4.peg.1462.
- L-homoserine + Succinyl-CoA -> Coenzyme A + O-Succinyl-L-homoserine in the cytosol. homoserine O-succinyltransferase (EC 2.3.1.46), encoded by 553184.4.peg.718.
- Hydrogen sulfide + O-Succinyl-L-homoserine -> proton + L-homocysteine + Succinate in the cytosol. O-succinylhomoserine lyase (H2S), irreversible (EC 2.5.1.-, 2.5.1.48), encoded by g.2245.peg.510.
- 3-Mercaptolactate + Nicotinamide adenine dinucleotide <-> proton + 3-mercaptopyruvate + Nicotinamide adenine dinucleotide - reduced in the cytosol. 3-Mercaptolactate:NAD+ Oxidoreductase, encoded by g.2245.peg.1396.
- L-serine -> Ammonium + pyruvate in the cytosol. L-Serine Ammonia-Lyase Ec:4.3.1.17, encoded by g.2245.peg.861 and unknown gene.

Subsystem: Methionine and cysteine metabolism